C5-Branched dibasic acid metabolism - Vibrio anguillarum 775
KEGG pathway van00660
Organism: Vibrio anguillarum 775 (Prokaryotes > Bacteria > other Gammaproteobacteria > Vibrio)
Derived from the reference map by orthology, which does not show that the pathway is active here.
Class: Metabolism > Carbohydrate metabolism

Isoleucine biosynthesis, pyruvate => 2-oxobutanoate (module M00535, partly present):
Step 1: Pyruvate => (R)-2-Methylmalate. Reaction R07399. No gene is listed for this step.
Step 2: (R)-2-Methylmalate <=> 2-Methylmaleate. (R)-2-Methylmalate <=> 2-Methylmaleate + H2O (R03896, EC 4.2.1.35). Catalysed by 3-isopropylmalate/(R)-2-methylmalate dehydratase large subunit: VAA_03803; 3-isopropylmalate/(R)-2-methylmalate dehydratase small subunit: VAA_03804.
Step 3: 2-Methylmaleate <=> D-erythro-3-Methylmalate. 2-Methylmaleate + H2O <=> D-erythro-3-Methylmalate (R03898, EC 4.2.1.35). Catalysed by 3-isopropylmalate/(R)-2-methylmalate dehydratase large subunit: VAA_03803; 3-isopropylmalate/(R)-2-methylmalate dehydratase small subunit: VAA_03804.
Step 4: D-erythro-3-Methylmalate <=> 2-Oxobutanoate. 2-Oxobutanoate + CO2 + NADH + H+ <=> D-erythro-3-Methylmalate + NAD+ (R00994, EC 1.1.1.85). Catalysed by 3-isopropylmalate dehydrogenase: VAA_03802.

Further reactions:
  Pyruvate => (S)-2-Acetolactate. (S)-2-Acetolactate + CO2 <=> 2 Pyruvate (R00226, EC 2.2.1.6). Catalysed by acetolactate synthase I/II/III large subunit: VAA_03796, VAA_02491, VAA_01316, VAA_00870; acetolactate synthase I/III small subunit: VAA_03795; acetolactate synthase II small subunit: VAA_00869.
  (S)-2-Acetolactate => (R)-Acetoin. (S)-2-Acetolactate <=> (R)-Acetoin + CO2 (R02948, EC 4.1.1.5). Catalysed by acetolactate decarboxylase: VAA_01315.
  Itaconate <=> Itaconyl-CoA. ATP + Itaconate + CoA <=> ADP + Orthophosphate + Itaconyl-CoA (R02404, EC 6.2.1.5). Catalysed by succinyl-CoA synthetase alpha subunit: VAA_03407; succinyl-CoA synthetase beta subunit: VAA_03408.
